Biosynthesis of unsaturated fatty acids - Rhodococcus sp. 2G
KEGG pathway rhzg01040
Organism: Rhodococcus sp. 2G (Prokaryotes > Bacteria > Actinomycetota > Rhodococcus)
Genes are placed on KEGG's reference pathway by orthology. The organism may not use every step.
Only part of this genome's gene assignments is listed here.
Class: Metabolism > Lipid metabolism

## Reactions
  Palmitoyl-CoA => Hexadecanoic acid. Palmitoyl-CoA + H2O <=> CoA + Hexadecanoic acid (R01274, EC 3.1.2.20). Catalysed by acyl-CoA thioesterase II: BO226_09910.
